KBase model GCF_000242595.2: Pentose phosphate pathway
Organism: Spirochaeta africana DSM 8902
10 reactions and 13 genes.
The model file names no subsystems; reactions are grouped by the subsystem or pathway that their identifiers have in BiGG, VMH, KEGG or MetaCyc, so a group may be only a fragment of its pathway.

1. 2-dehydro-3-deoxy-D-gluconate-6-phosphate D-glyceraldehyde-3-phosphate-lyase, EC 4.1.2.-, 4.1.2.14
   2-Keto-3-deoxy-6-phosphogluconate ⇌ Pyruvate + Glyceraldehyde3-phosphate  (cytosol)
   Genes: SPIAF_RS09165

2. 2-deoxy-D-ribose-5-phosphate acetaldehyde-lyase (D-glyceraldehyde-3-phosphate-forming), EC 4.1.2.4
   deoxyribose-5-phosphate ⇌ Acetaldehyde + Glyceraldehyde3-phosphate  (cytosol)
   Genes: SPIAF_RS05900

3. Sedoheptulose-7-phosphate:D-glyceraldehyde-3-phosphate glycolaldehyde transferase, EC 2.2.1.1
   Glyceraldehyde3-phosphate + Sedoheptulose7-phosphate ⇌ ribose-5-phosphate + D-Xylulose5-phosphate  (cytosol)
   Genes: SPIAF_RS13675 or SPIAF_RS00645 or SPIAF_RS00640

4. D-ribose-5-phosphate aldose-ketose-isomerase, EC 5.3.1.6
   ribose-5-phosphate ⇌ D-Ribulose5-phosphate  (cytosol)
   Genes: SPIAF_RS02310 or SPIAF_RS00650

5. D-Ribulose-5-phosphate 3-epimerase, EC 5.1.3.1
   D-Ribulose5-phosphate ⇌ D-Xylulose5-phosphate  (cytosol)
   Genes: SPIAF_RS07530

6. ATP:D-ribose-5-phosphate diphosphotransferase, EC 2.7.6.1
   ATP + ribose-5-phosphate ⇌ AMP + H+ + PRPP  (cytosol)
   Genes: SPIAF_RS07510

7. ATP:D-Gluconate 6-phosphotransferase, EC 2.7.1.12
   ATP + GLCN ⇌ ADP + H+ + 6-Phospho-D-gluconate  (cytosol)
   Genes: SPIAF_RS10875

8. 6-Phospho-D-gluconate:NADP+ 2-oxidoreductase (decarboxylating), EC 1.1.1.351, 1.1.1.44
   NADP + 6-Phospho-D-gluconate → NADPH + CO2 + D-Ribulose5-phosphate  (cytosol)
   Genes: SPIAF_RS06280

9. beta-D-Glucose-6-phosphate:NADP+ 1-oxoreductase, EC 1.1.1.49
   NADP + beta-D-Glucose 6-phosphate ⇌ NADPH + H+ + 6-phospho-D-glucono-1-5-lactone  (cytosol)
   Genes: SPIAF_RS00995

10. 6-Phospho-D-glucono-1,5-lactone lactonohydrolase, EC 3.1.1.31
   H2O + 6-phospho-D-glucono-1-5-lactone → H+ + 6-Phospho-D-gluconate  (cytosol)
   Genes: SPIAF_RS01485